AGORA2 Escherichia coli 89 0511: Exchange/demand reaction
Organism: Escherichia coli 89 0511
575 reactions and 117 genes.

- ATP + Water → ADP + proton + hydrogenphosphate in the cytosol. Demand for ATP, Cytosolic, no gene assigned.
- → DNA replication in the cytosol. DNA replication, encoded by BE19_RS03565 and unknown gene and (BE19_RS03560 or WP_000059116.1) and unknown gene and BE19_RS09985 and BE19_RS07040 and unknown gene and BE19_RS07110 and unknown genes and BE19_RS01955 and BE19_RS21140 and (BE19_RS28145 or WP_000290823.1 or BE19_RS01665 or WP_000126692.1 or BE19_RS31145 or BE19_RS24690) and unknown gene and BE19_RS17720 and BE19_RS21960 and (BE19_RS16380 or WP_001295576.1) and BE19_RS03040 and BE19_RS23610 and (WP_001281251.1 or BE19_RS11080) and unknown gene and (WP_000072067.1 or BE19_RS03575) and (WP_000016225.1 or BE19_RS06890 or WP_000918827.1).
- → Protein biosynthesis in the cytosol. Protein biosynthesis, encoded by BE19_RS06405 and BE19_RS02595 and BE19_RS13120 and BE19_RS02530 and BE19_RS02580 and BE19_RS02615 and BE19_RS01300 and BE19_RS19475 and BE19_RS13930 and BE19_RS06115 and BE19_RS03555 and BE19_RS00955 and BE19_RS04065 and BE19_RS02490 and BE19_RS02605 and BE19_RS0124955 and BE19_RS24375 and unknown gene and BE19_RS06110 and BE19_RS21630 and BE19_RS04400 and BE19_RS11760 and BE19_RS08745 and BE19_RS06895 and BE19_RS13920 and BE19_RS02600 and BE19_RS02520 and BE19_RS14310 and BE19_RS02550 and BE19_RS02485 and unknown gene and BE19_RS05845 and (BE19_RS18340 or BE19_RS01950 or BE19_RS22915) and BE19_RS13935 and unknown gene and BE19_RS02545 and BE19_RS09055 and BE19_RS02630 and BE19_RS00945 and BE19_RS05840 and BE19_RS10040 and BE19_RS00685 and BE19_RS19650 and BE19_RS02510 and BE19_RS13940 and unknown gene and BE19_RS00950 and BE19_RS02590 and BE19_RS02560 and BE19_RS04070 and BE19_RS02565 and BE19_RS02620 and (BE19_RS02535 or BE19_RS22920) and BE19_RS0127905 and BE19_RS23590 and BE19_RS04405 and BE19_RS02570 and BE19_RS02610 and BE19_RS05670 and BE19_RS02575 and (WP_000004459.1 or BE19_RS05885) and BE19_RS02640 and BE19_RS13925 and BE19_RS21130 and BE19_RS06300 and BE19_RS17770 and BE19_RS02480 and BE19_RS06305 and BE19_RS02585 and BE19_RS09515 and BE19_RS02525 and BE19_RS02625 and BE19_RS09070 and BE19_RS23685 and BE19_RS02635 and BE19_RS13170 and BE19_RS02555.
- → RNA transcription in the cytosol. RNA transcription, encoded by BE19_RS02470 and (WP_001031057.1 or BE19_RS06385) and BE19_RS02515 and BE19_RS02475 and unknown genes and BE19_RS09065 and (WP_000437371.1 or BE19_RS06885) and (BE19_RS03550 or WP_000239733.1) and BE19_RS09230 and BE19_RS06940 and unknown gene and BE19_RS10620.
Boundary reactions, cytosol, leaves the system: 4-Hydroxy-benzyl alcohol; 5-deoxyribose; 5-Methylthio-D-ribose; S-Adenosyl-4-methylthio-2-oxobutanoate; glycolaldehyde; Hydroquinone; Sodium; Biotin; 5-Deoxyadenosine; glycine betaine; KDO(2)-lipid IV(A) with laurate; [ThiS protein].
Boundary reactions, cytosol, both ways: 4,5-dihydroxy-2,3-pentanedione; Produced biomass; 5,6-Dimethylbenzimidazole; Sulfur; Thiocarboxy-[ThiS protein].
Boundary reactions, extracellular space, both ways: 1,5-Diaminopentane; 1-hydroxy S-ibuprofen; 1-hydroxy S-ibuprofen-glucuronide; 1-OH-midazolam-glucuronide; 1-OH-midazolam; 2-Dehydro-3-deoxy-D-gluconate; 2-Demethylmenaquinone 8; 2-hydroxy-atorvastatin-acid / ortho-hydroxy-atorvastatin acid; 2-hydroxy-atorvastatin-acyl-glucuronide; 2-hydroxy-atorvastatin-lactone / ortho-hydroxy-atorvastatin lactone; 2-hydroxy-atorvastatin-lactone-glucuronide; 2-hydroxy-S-ibuprofen; 2-hydroxy S-ibuprofen-glucuronide; 2-Oxobutanoate; 2-Hydroxycarbamazepine; 2-Hydroxy Carbamazepine Glucuronide; 2-Hydroxymetronidazole; 2-Hydroxymetronidazole Glucuronide; L-dopa; 3-hydroxy S-ibuprofen; 3-hydroxy S-ibuprofen-glucuronide; 3-methoxy-acetaminophen; 3-Hydroxycarbamazepine; 3-Hydroxy Carbamazepine Glucuronide; 3-Hydroxydesloratadine; 3-Hydroxydesloratadine Glucuronide; 3-Hydroxy N-Desethylamiodarone (3-Hydroxy_MDEA) (M8); 3-Hydroxy N-Desethylamiodarone Glucuronide (3-Hydroxy_MDEA_Glc) (M15); 3-Hydroxymorphinan; 3-Hydroxymorphinan O-Glucuronide; 4-Aminobutanoate; 4-Aminobenzoate; 4-Dehydroxytempol; 4-Dehydroxytempol 1-O-Glucuronide; 4-OH-midazolam-glucuronide; 4-Hydroxydiclofenac; 4-Hydroxydiclofenac Glucuronide; 4-Hydroxybenzyl Ketoprofen; 4-Hydroxybenzyl Ketoprofen Glucuronide; 4-Hydroxy Levamisole (M1); 4-Hydroxy Levamisole Glucuronide; 4-Hydroxymethamphetamine; 4-Hydroxymethamphetamine Glucuronide; 4-Hydroxypropanolol; 4-Hydroxypropranolol Glucuronide; 4-Hydroxytriazolam; 4-Hydroxy Triazolam Glucuronide; 4-Hydroxyvoriconazole; 4-Hydroxyvoriconazole Glucuronide; 4-OH-midazolam; 5-Aminosalicylic Acid (Mesalamine); 5-Fluorouracil; 5-Methyltetrahydrofolate; 5-Hydroxy-Sulfapyridine; 5-Hydroxy-Sulfapyridine-O-Glucuronide; 5-hydroxy-fluvastatin; 5-hydroxy-fluvastatin-glucuronide; 6-beta-OH-gliclazide; 6-beta-OH-gliclazide-glucuronide; 6-hydroxy-fluvastatin; 6-hydroxy-fluvastatin-glucuronide; 7-Aminoclonazepam; 7-beta-OH-gliclazide; 7-beta-OH-gliclazide-glucuronide; 7-Dehydrochenodeoxycholate; 3alpha,12alpha-Dihydroxy-7-oxo-5beta-cholanate; 7-hydroxy-Efavirenz; 7-hydroxy-Efavirenz Glucuronide; 8,14-Dihydroxyefavirenz; 8,14-Dihydroxyefavirenz Glucuronide; 8-hydroxy-Efavirenz; 8-hydroxy-Efavirenz Glucuronide; chenodeoxycholate; L-cysteate(1-); N-Hydroxylated Phenacetin; N-Hydroxylated Phenacetin Glucuronide; R-6-Hydroxywarfarin; R-6-Hydroxywarfarin Glucuronate; R-7-Hydroxywarfarin; R-7-Hydroxy Warfarin Glucuronate; R-8-Hydroxywarfarin; R-8-Hydroxywarfarin Glucuronate; S-4-Hydroxywarfarin; S-4-Hydroxywarfarin Glucuronate; S-6-Hydroxywarfarin; S-6-Hydroxywarfarin Glucuronate; Acetate; N-Acetyl-5-Aminosalicylic Acid; Acetyl 4-Aminobenzoylglycine; Acetyl 4-Aminobenzoylglycine Glucuronide; Acetaldehyde; N-acetyl-D-glucosamine; N-Acetylisoniazid; acetaminophen/ paracetamol; Acetaminophen Glucuronide; Acetaminophen glucuronide; Adenosine; Adenosylcobalamin; 2-Oxoglutarate; D-alanine; L-alanine; L-alanyl-L-aspartate; L-alanyl-L-glutamine; L-alanyl-L-glutamate; L-alanylglycine; L-alanyl-L-histidine; L-alanyl-L-leucine; L-alanyl-L-threonine; Allantoin; 4-Hydroxyalprazolam; 4-Hydroxyalprazolam Glucuronide; Alpha-Hydroxyalprazolam; Alpha-Hydroxyalprazolam Glucuronide; Desmethylalfentanil (AM14); Desmethylalfentanil Glucuronide (AM14 Glucuronide); AM1c (cyclosporine); AM1c-glucuronide (cyclosporine); N-(4-Hydroxyphenyl)Propanamide (AM5); N-(4-Hydroxyphenyl)Propanamide Glucuronide (AM5 Glucuronide); Desmethylnoralfentanil (AM6); Desmethylnoralfentanil Glucuronide (AM6 Glucuronide); Amiodarone; Carboxylamiodarone (M12); Carboxylamiodarone Glucuronide (M19); Amiodarone Glucuronide (M16); 4-Aminobenzoylglycine; 4-Aminobenzoylglycine Glucuronide; Oxidation Product Of M3 M6; Amantadine M6 Glucuronide; 7-Amino Nitrozepam; L-arabinose; Arbutin; L-arginine; L-asparagine; arsenite; arsenate; L-aspartate; atorvastatin-acid; atorvastatin-acyl-glucuronide / G2; atorvastatin-ether-glucuronide -G1; atorvastatin-lactone; atorvastatin-lactone-ether-glucuronide / G3; (Bis-(P-Hydroxyphenyl)-Pyridyl-2-Methane; Bis-(P-Hydroxy-Phenyl)-Pyridyl-2-Methane Glucuronide; BILR 355; BILR M10; BILR M12; BILR M14; BILR M15; BILR M16.
Boundary reactions, extracellular space, both ways: BILR M7; Bosentan; Bosentan Glucuronide; Biotin; butanesulfonate; benzoate; Benzoic Acid Glucuronide; Benzamide; calcium(2+); S-carboxy ibuprofen; S-carboxy ibuprofen glucuronide; Cob(I)alamin; Cob(II)alamin; Carbamazepine; Carbamazepine Glucuronide; Cadmium; CD6168; CD6168 Glucuronide; L-cysteinylglycine; Chloramphenicol; Chloramphenicol 3-Glucuronide; Choline; Cholate; Citrate; Chloride; Celecoxib; Carboxycelecoxib; Carboxycelecoxib Glucuronide; Celecoxib Glucuronide; Clopidogrel Carboxylic Acid; Clopidogrel Acyl-Beta-D-Glucuronide; Carbon dioxide; Co2+; L-Carnitine; cerivastatin-M1; cerivastatin-M23; cytosine; crotonobetaine; Cu2+; cerivastatin-M1-glucuronide; cerivastatin-M23-glucuronide; Cyanate; Cytidine; Clonazepam; Deaminated Amiodarone (M5); Deaminated Amiodarone Glucuronide (M14); 2-deoxyadenosine; Diclofenac; Diclofenac Acyl Glucuronide; deoxycholic acid; Deoxycytidine; Di-N-Desethylamiodarone (DDEA); Di-N-Desethylamiodarone Glucuronide Conjugate (DDEA_Glc); Desmethylastemizole; Desmethylastemozole Glucuronide; Gemcitabine; 2,2-Difluorodeoxyuridine; glycochenodeoxycholate; Deoxyguanosine; 2,3-dihydroxicinnamic acid; 3-(2,3-Dihydroxyphenyl)propanoate; Digoxin; Digoxin 16-Glucuronide; Deoxyinosine; Deleobuvir; Deleobuvir Glucuronide; Dimethylamine; Dimethyl sulfide; Dimethyl sulfoxide; 5-O-Desmethyl Donepezil; 6-O-Desmethyldonepezil; Donepezil Metabolite M11; Donepezil Metabolite M12; Donepezil Metabolite M13; Donepezil Metabolite M14; Donepezil Metabolite M9; Etravarine Dihydroxylated (M4, M5, M6); Etravarine Dihydroxylated Glucuronide; Dihydroxyvoriconazole; Dihydroxyvoriconazole Glucuronide; Dopamine; 2-deoxy-D-ribose; Deoxyuridine; Dextrorphan; Dextrorphan O-Glucuronide; Efavirenz; Efavirenz Glucuronide; Eltrombopag; Eltrombopag Glucuronide (M2); Eltrombopag M3 (Glucuronide Conjugate); Eltrombopag M4 (Glucuronide Conjugate); Estradiol c; 17beta-estradiol 3-glucosiduronic acid; Estriol c; 16-Glucuronide-estriol; Estrone cytosol; estrone 3-glucosiduronic acid; Ethanolamine; ethanesulfonate; Ethanol; Ezetimibe; Ezetimibe Glucuronide; formaldehyde; 5-Fluorocytosine; Fe2+; Fe3+; Ferrichrome; Folate; Formate; D-Fructose; D-Fructuronate; L-Fucose 1-phosphate; Fumarate; fluvastatin; fluvstatin-glucuronide; des-isopropyl-dihydro-fluvastatin-tetranor; des-isopropyl-dihydro-fluvastatin-tetranor-glucuronide; D-Glucose 6-phosphate; D-Galactose; D-Galactarate; D-Galactonate; galactitol; D-Galacturonate; D-Glucosamine; gamma-butyrobetaine; glycocholate; glucuronide-conjugate of 3-methoxy-acetaminophen; D-glucose; D-gluconate; D-glucarate(2-); D-glucuronate; L-glutamine; Galantamine; Galantamine Glucuronide; L-glutamate; Glycine; Glycyl-L-asparagine; Glycyl-L-aspartate; glycine betaine; Glycerol; Glycerol 3-phosphate; Gly-Cys; Glycyl-L-glutamine; Glycyl-L-glutamate; Glycylleucine; Glycyl-L-methionine; Glycylphenylalanine; Glycylproline; Glycyl-L-tyrosine; Gemfibrozil.
Boundary reactions, extracellular space, both ways: Gemfibrozil 1-O-Beta-Glucuronide; Gemfibrozil M1 (4-Ring Hydroxylated Metabolite); Gemfibrozil M2 (Benzyl Alcohol Metabolite); Gemfibrozil M3 (Benzoic Acid Metabolite); M3 Glucuronide; M2 Glucuronide; M1 Glucuronide; Guanosine; glucuronide-thiomethyl-acetaminophen conjugate; proton; Hydrogen; Water; Hexadecanoate (n-C16:0); hexanesulfonate; Hg2+; L-histidine; Hesperetin; Hesperetin 3,7-Diglucuronide; Hesperetin 3-O-Glucuronide (Aglycone Of Hesperidin); Hesperetin 3-O-Sulfate; Hesperetin 3-O-Glucuronide 7-Sulfate; Hesperetin 7-O-Glucuronide (Aglycone Of Hesperidin); Hesperetin 7-O-Sulfate; Hesperetin 7-O-Glucuronide 3-Sulfate; Hypoxanthine; ibuprofen-S; ibuprofen acyl glucuronide; L-Idonate; L-isoleucine; Indomethacin; Indomethacin Glucuronide; indole-3-acetate; Indole; Inosine; Indinavir; Indanyl Glucuronide M1; Isethionic acid; Isoniazid; Isosorbide 5-Mononitrate; Isosorbide 5-Mononitrate 2-Beta-D-Glucuronide; potassium; Ketoprofen (2-(3-Benzoylphenyl)Propionic Acid); Ketoprofen Glucuronide; D-lactate; L-lactate; Lactulose; Lactose; L-leucine; Losartan-E3174/ losartan-M6; Losartan; Losartan-N1-glucuronide; Losartan-M4 (glucuronide derivative); Losartan-N2-glucuronide / Losartan-M7; L-lysine; L-malate; Maltose; Maltohexaose; maltotriose; D-Mannose; D-Mannose 6-phosphate; mannotriose (beta-1,4); Midazolam; Midazolam Glucuronide; Midazolam-Glucuronide; Melibiose; methanol; D-Methionine; L-methionine; L-methionyl-L-alanine; L-methionine-R-sulfoxide; L-Methionine Sulfoxide; magnesium; Misonidazole; Misonidazole Glucuronide; Mn2+; D-Mannitol; 3-(n-Morpholino)Propanesulfonic Acid; Menaquinone 7; Menaquinone 8; Morphine; Morphine 3-Glucuronide; Morphine 6-Glucuronide; methanesulfonate; Metronidazole; Metronidazole Beta-D-Glucuronide; Sodium; Nicotinate; Nicotinamide; Nitrosochloramphenicol; Ammonium; NMN; Nitrite; Nitrate; Nisoldipine (M5); Nisoldipine (M5) Glucuronide; Norverapamil; Norverapamil Glucuronide; Nitrazepam, Benzalin, Neozepam; O2; octadecanoate (n-C18:0); O-Desmethylepigalantamine; O-Desmethylepigalantamine Glucuronide; O-Desmethylgalantamine; O-Desmethylgalantamine Glucuronide; Etravarine Monohydroxylated (M1, M2, M3); Etravarine Monohydroxylated Glucuronide (M7); P-Hydroxyphenobarbital; Phenobarbital O-Glucuronide; Ornithine; oxalate(2-); phenylacetate; Lead; p-Cresol; L-phenylalanine; Protoheme; p-hydroxyphenylpropionic acid; 3-(3-Hydroxyphenyl)Propionate Glucuronide; Phenacetin Glucuronide; hydrogenphosphate; Pimelate; (R)-Pantothenate; Propionate; Diphosphate; Phenylpropanoate; L-proline; Probenecid; Probenecid Acyl Beta-D-Glucuronide; Prontosil; Prontosil Glucuronide; Propranolol; Propranolol Glucuronide; Paroxetine Mi; Paroxetine Mii; Paroxetine Mii Glucuronide; Paroxetine Mi Glucuronide; Putrescine; pitavastatin; pitavastatin-glucuronide; pravastatin; pravastatin glucuronide; Pyridoxamine; Pyridoxal; Pyridoxine; R406; Lactam N-Glucuronide Of R406; R529; Glucuronide R529; R788 (Fostamatinib); Regorafenib; regorafenib-N-ß-glucuronide.
Boundary reactions, extracellular space, both ways: Repaglinide; Repaglinide Acyl-Beta-D-Glucuronide; D-ribose; Riboflavin; SKF 104557 (N-Despropyl Ropinirole); SKF 104557 Carbamyl Glucuronide; SKF 96990; SKF 96990 Glucuronide; Hydroxy Ropinirole; SKF 89124 Glucuronide; rosuvastatin; rosuvastatin-glucuronide; Salicin; Sb-611855 (Intermediate Of M3); Sb_Y (Intermediate Of M4); D-glucitol; SCH 488128; SCH 57871; SCH 57871 Glucuronide; selenate; selenite; D-serine; L-serine; Nw 1689 (N-Dealkylated Safinamide); Nw 1689 Acyl Glucuronide; Sulfathiazole; Sulfathiazole Glucuronide; Siroheme; simvastatin-acyl-glucuronide; 2-Sulfamoylacetylphenol; 2-Sulfamoylacetylphenol Glucuronide; simvastatin dihydroxy acid form; SN-38; SN38 glucuronide; sulfate; Spermidine; Sulfinpyrazone; Sulfinpyrazone Glucuronide; Sulfinpyrazone Sulfone; Sulfinpyrazone Sulfone Glucuronide; Sitagliptin; Sitagliptin M3 (Ether Glucuronide Conjugate Of A Hydroxylated Derivative); Sitagliptin M4 (N-Carbomyl Glucuronide Conjugate); Succinate; Sucrose; sulfoacetate; D-Tagaturonate; N-(2-Methyl-3-Chlorophenyl)-Anthranilic Acid; Taurine; taurocholate; taurochenodeoxycholate; Taurodeoxycholic acid; Troglitazone; Troglitazone Glucuronide; 5,6,7,8-Tetrahydrofolate; Thiamin; L-threonine; thiomethyl-sulphoxide-conjugate-acetaminophen; Thymidine; Tolfenamic Acid; Tolfenamic Acid 1A; Tolfenamic Acid 1B; Tolfenamic Acid 1X; Tolfenamic Acid 2; Tolfenamic Acid 2A; Tolfenamic Acid 3; Tolfenamic Acid 4; N-(2-Hydroxymethyl-3-Chlorophenyl)-Anthranilic Acid; N-(2-Hydroxymethyl-3-Chloro-4-Hydroxyphenyl)-Anthranilic Acid; N-(2-Formyl-3-Chlorophenyl) Anthranilic Acid; N-(2-Methyl-3- Chloro-4-Hydroxyphenyl)-Anthranilic Acid; Tolfenamic Acid M4A; N-(2-Methyl-3-Chloro-5-Hydroxyphenyl)-Anthranilic Acid; Tolfenamic Acid M5A; Tolfenamic Acid M5B; N-(2-Carboxy-3-Chlorophenyl)-Anthranilic Acid; N-(2-Methyl-3-Chloro-4-Metoxyphenyl)-Anthranilic Acid; Telmisartan; Telmisartan Glucuronide; trimethylamine; thiomethyl-conjugate-acetaminophen; Trimethylamine N-oxide; Tolcapone; Tolcapone N-Acetyl Amino Metabolite; Tolcapone N-Acetyl Amino Glucuronide; Tolcapone Amine Derivative; Tolcapone Amine Glucuronide; Tolcapone 3-Beta-D-Glucuronide; Tempol 1-O-Glucuronide And 4-O-Glucoside; Tempol 4-O-Glucoside; Tempol 4-O-Glucuronide; Tempol Hydroxylamine; Trehalose; L-tryptophan; thiomethyl-sulphoxide-acetaminophen-glucuronide; thiosulfate(2-); tetradecanoate (n-C14:0); L-tyrosine; uracil; Uridine; L-valine; Xanthine; aldehydo-D-xylose; Zinc.

Genes: BE19_RS03565, BE19_RS03560, WP_000059116.1, BE19_RS09985, BE19_RS07040, BE19_RS07110, BE19_RS01955, BE19_RS21140, BE19_RS28145, WP_000290823.1, BE19_RS01665, WP_000126692.1, BE19_RS31145, BE19_RS24690, BE19_RS17720, BE19_RS21960, BE19_RS16380, WP_001295576.1, BE19_RS03040, BE19_RS23610, WP_001281251.1, BE19_RS11080, WP_000072067.1, BE19_RS03575, WP_000016225.1, BE19_RS06890, WP_000918827.1, BE19_RS06405, BE19_RS02595, BE19_RS13120, BE19_RS02530, BE19_RS02580, BE19_RS02615, BE19_RS01300, BE19_RS19475, BE19_RS13930, BE19_RS06115, BE19_RS03555, BE19_RS00955, BE19_RS04065, BE19_RS02490, BE19_RS02605, BE19_RS0124955, BE19_RS24375, BE19_RS06110, BE19_RS21630, BE19_RS04400, BE19_RS11760, BE19_RS08745, BE19_RS06895, BE19_RS13920, BE19_RS02600, BE19_RS02520, BE19_RS14310, BE19_RS02550, BE19_RS02485, BE19_RS05845, BE19_RS18340, BE19_RS01950, BE19_RS22915, BE19_RS13935, BE19_RS02545, BE19_RS09055, BE19_RS02630, BE19_RS00945, BE19_RS05840, BE19_RS10040, BE19_RS00685, BE19_RS19650, BE19_RS02510, BE19_RS13940, BE19_RS00950, BE19_RS02590, BE19_RS02560, BE19_RS04070, BE19_RS02565, BE19_RS02620, BE19_RS02535, BE19_RS22920, BE19_RS0127905, BE19_RS23590, BE19_RS04405, BE19_RS02570, BE19_RS02610, BE19_RS05670, BE19_RS02575, WP_000004459.1, BE19_RS05885, BE19_RS02640, BE19_RS13925, BE19_RS21130, BE19_RS06300, BE19_RS17770, BE19_RS02480, BE19_RS06305, BE19_RS02585, BE19_RS09515, BE19_RS02525, BE19_RS02625, BE19_RS09070, BE19_RS23685, BE19_RS02635, BE19_RS13170, BE19_RS02555, BE19_RS02470, WP_001031057.1, BE19_RS06385, BE19_RS02515, BE19_RS02475, BE19_RS09065, WP_000437371.1, BE19_RS06885, BE19_RS03550, WP_000239733.1, BE19_RS09230, BE19_RS06940, BE19_RS10620